Folate biosynthesis in Lactobacillus helveticus
Subsystem of Lactobacillus helveticus strain Lh 12 (Tjmoutinho/Lactobacillus), a genome-scale metabolic model of Lactobacillus helveticus. It holds 12 reactions and 6 genes.
The model file names no subsystems; reactions are grouped by the subsystem or pathway that their identifiers have in BiGG, VMH, KEGG or MetaCyc, so a group may be only a fragment of its pathway.

reaction | equation | compartment | EC | gene rule | PMID
rxn00302_c: GTP 8,9-hydrolase | H2O + GTP → Formamidopyrimidine nucleoside triphosphate | cytosol | 3.5.4.16 | 1587__SBML_DOT!SBML_DOT__peg_._240 | -
rxn03419_c: formamidopyrimidine nucleoside triphosphate amidohydrolase | H2O + Formamidopyrimidine nucleoside triphosphate ⇌ Formate + H+ + 2,5-Diaminopyrimidine nucleoside triphosphate | cytosol | 3.5.4.16 | 1587__SBML_DOT!SBML_DOT__peg_._240 | -
rxn03421_c: 2,5-Diaminopyrimidine nucleoside triphosphate mutase | 2,5-Diaminopyrimidine nucleoside triphosphate ⇌ 2,5-Diamino-6-(5'-triphosphoryl-3',4'-trihydroxy-2'-oxopentyl)- amino-4-oxopyrimidine | cytosol | 3.5.4.16 | 1587__SBML_DOT!SBML_DOT__peg_._240 | -
rxn03174_c: 2-Amino-4-hydroxy-6-(erythro-1,2,3-trihydroxypropyl) dihydropteridine triphosphate hydrolase | 2,5-Diamino-6-(5'-triphosphoryl-3',4'-trihydroxy-2'-oxopentyl)- amino-4-oxopyrimidine → H2O + 7,8-Dihydroneopterin 3'-triphosphate | cytosol | 3.5.4.16 | 1587__SBML_DOT!SBML_DOT__peg_._240 | -
rxn03173_c: Dihydroneopterin triphosphate pyrophosphatase | H2O + 7,8-Dihydroneopterin 3'-triphosphate → PPi + 2 H+ + Dihydroneopterin phosphate | cytosol | 3.6.1.-, 3.6.1.67 | 1587__SBML_DOT!SBML_DOT__peg_._243 | -
rxn03168_c: Dihydroneopterin monophosphate dephosphorylase | H2O + Dihydroneopterin phosphate → Phosphate + Dihydroneopterin | cytosol | 3.6.1.- | 1587__SBML_DOT!SBML_DOT__peg_._243 | -
rxn02504_c: 2-amino-4-hydroxy-6-(D-erythro-1,2,3-trihydroxypropyl)-7,8-dihydropteridine glycolaldehyde-lyase | Dihydroneopterin ⇌ Glycolaldehyde + 6-hydroxymethyl dihydropterin | cytosol | 4.1.2.25 | 1587__SBML_DOT!SBML_DOT__peg_._239 | -
rxn02503_c: ATP:2-amino-4-hydroxy-6-hydroxymethyl-7,8-dihydropteridine 6'-pyrophosphotransferase | ATP + 6-hydroxymethyl dihydropterin ⇌ AMP + H+ + 2-Amino-4-hydroxy-6-hydroxymethyl-7-8-dihydropteridinediphosphate | cytosol | 2.7.6.3 | 1587__SBML_DOT!SBML_DOT__peg_._240 | -
rxn02201_c: 2-amino-4-hydroxy-6-hydroxymethyl-7,8-dihydropteridine-diphosphate:4-aminobenzoate 2-amino-4-hydroxydihydropteridine-6-methenyltransferase | ABEE + 2-Amino-4-hydroxy-6-hydroxymethyl-7-8-dihydropteridinediphosphate → PPi + H+ + Dihydropteroate | cytosol | 2.5.1.15 | 1587__SBML_DOT!SBML_DOT__peg_._242 | -
rxn02200_c: 2-amino-4-hydroxy-6-hydroxymethyl-7,8-dihydropteridine:4-aminobenzoate 2-amino-4-hydroxydihydropteridine-6-methenyltransferase | ABEE + 6-hydroxymethyl dihydropterin ⇌ H2O + Dihydropteroate | cytosol | 2.5.1.15 | 1587__SBML_DOT!SBML_DOT__peg_._242 | -
rxn01603_c: 7,8-dihydropteroate:L-glutamate ligase (ADP-forming) | ATP + L-Glutamate + Dihydropteroate → ADP + Phosphate + H+ + Dihydrofolate | cytosol | 6.3.2.12, 6.3.2.17 | (1587__SBML_DOT!SBML_DOT__peg_._2339 or 1587__SBML_DOT!SBML_DOT__peg_._241) and (1587__SBML_DOT!SBML_DOT__peg_._2339 or 1587__SBML_DOT!SBML_DOT__peg_._241) | -
rxn00689_c: Tetrahydrofolate:L-glutamate gamma-ligase (ADP-forming) | ATP + L-Glutamate + Tetrahydrofolate → ADP + Phosphate + H+ + THF-L-glutamate | cytosol | 6.3.2.17 | (1587__SBML_DOT!SBML_DOT__peg_._2339 or 1587__SBML_DOT!SBML_DOT__peg_._241) and (1587__SBML_DOT!SBML_DOT__peg_._2339 or 1587__SBML_DOT!SBML_DOT__peg_._241) | -